One subsystem of EMBL GEMs Anaerofustis stercorihominis DSM 17244, a genome-scale metabolic model of Anaerofustis stercorihominis DSM 17244: 76 reactions and 33 genes.
The model file names no subsystems; reactions are grouped by the subsystem or pathway that their identifiers have in BiGG, VMH, KEGG or MetaCyc, so a group may be only a fragment of its pathway.

1. Adenylate kinase, EC 2.7.4.3
   AMP + ATP ⇌ 2 ADP  (cytosol)
   Genes: ANASTE_RS09615

2. Adentylate kinase (GTP), EC 2.7.4.4
   AMP + GTP ⇌ ADP + GDP  (cytosol)
   Genes: gmk or ANASTE_RS09615

3. Adenylate cyclase, EC 4.6.1.1
   ATP → CAMP + Diphosphate  (cytosol)

4. 3',5'-cyclic-nucleotide phosphodiesterase, EC 3.1.4.53
   CAMP + H2O → AMP + H+  (cytosol)
   Genes: ANASTE_RS02880

5. Adenosine kinase, EC 2.7.1.74
   Adenosine + ATP → ADP + AMP + H+  (cytosol)
   Genes: ANASTE_RS09615

6. Ap4A synthetase, EC 2.7.7
   2 ATP + H+ → P1,P4-Bis(5'-adenosyl) tetraphosphate + Diphosphate  (cytosol)
   Genes: lysS

7. Ap4A hydrolase, EC 3.6.1.41
   P1,P4-Bis(5'-adenosyl) tetraphosphate + H2O → 2 ADP + 2 H+  (cytosol)

8. ATP amine hydrolysis (spontaneous), EC 3.5.4.18
   ATP + H+ + H2O → ITP + Ammonium  (cytosol)
   Genes: none (spontaneous)

9. Adentylate kinase (ITP)
   AMP + ITP ⇌ ADP + IDP  (cytosol)
   Genes: ANASTE_RS09615

10. Nucleoside-triphosphatase (ITP), EC 3.6.1.5
   H2O + ITP → H+ + IDP + Phosphate  (cytosol)
   Genes: rsgA or rsgA

11. Nucleoside triphosphate pyrophosphorylase (itp), EC 3.6.1.8
   H2O + ITP → H+ + IMP + Diphosphate  (cytosol)
   Genes: mazG

12. Cytosine deaminase, EC 3.5.4.1
   Cytosine + H+ + H2O → Ammonium + Uracil  (cytosol)
   Genes: ANASTE_RS10755

13. Deoxyuridine phosphorylase, EC 2.4.2.4
   Deoxyuridine + Phosphate ⇌ 2-Deoxy-D-ribose 1-phosphate + Uracil  (cytosol)
   Genes: deoD

14. Purine-nucleoside phosphorylase (Deoxyadenosine), EC 2.4.2.1
   Deoxyadenosine + Phosphate ⇌ 2-Deoxy-D-ribose 1-phosphate + Adenine  (cytosol)
   Genes: deoD

15. Purine-nucleoside phosphorylase (Deoxyguanosine), EC 2.4.2.4
   Deoxyguanosine + Phosphate ⇌ 2-Deoxy-D-ribose 1-phosphate + Guanine  (cytosol)
   Genes: deoD

16. Purine-nucleoside phosphorylase (Deoxyinosine), EC 2.4.2.4
   Deoxyinosine + Phosphate ⇌ 2-Deoxy-D-ribose 1-phosphate + Hypoxanthine  (cytosol)
   Genes: deoD

17. Hypoxanthine phosphoribosyltransferase (Hypoxanthine), EC 2.4.2.8
   Hypoxanthine + 5-Phospho-alpha-D-ribose 1-diphosphate → IMP + Diphosphate  (cytosol)
   Genes: hpt

18. Purine-nucleoside phosphorylase (Inosine), EC 2.4.2.15
   Inosine + Phosphate ⇌ Hypoxanthine + Alpha-D-Ribose 1-phosphate  (cytosol)
   Genes: deoD

19. Purine-nucleoside phosphorylase (Adenosine), EC 2.4.2.1
   Adenosine + Phosphate ⇌ Adenine + Alpha-D-Ribose 1-phosphate  (cytosol)
   Genes: deoD

20. Adenine phosphoribosyltransferase, EC 2.4.2.8
   Adenine + 5-Phospho-alpha-D-ribose 1-diphosphate → AMP + Diphosphate  (cytosol)
   Genes: ANASTE_RS10565

21. Purine-nucleoside phosphorylase (Guanosine), EC 2.4.2.15
   Guanosine + Phosphate ⇌ Guanine + Alpha-D-Ribose 1-phosphate  (cytosol)
   Genes: deoD

22. Guanine phosphoribosyltransferase, EC 2.4.2.8
   Guanine + 5-Phospho-alpha-D-ribose 1-diphosphate → GMP + Diphosphate  (cytosol)
   Genes: hpt

23. Guanylate kinase (GMP:ATP), EC 2.7.4.8
   ATP + GMP ⇌ ADP + GDP  (cytosol)
   Genes: gmk

24. Purine-nucleoside phosphorylase (Xanthosine), EC 2.4.2.1
   Phosphate + Xanthosine ⇌ Alpha-D-Ribose 1-phosphate + Xanthine  (cytosol)
   Genes: deoD

25. Pyrimidine-nucleoside phosphorylase (uracil), EC 2.4.2.3
   Phosphate + Uridine ⇌ Alpha-D-Ribose 1-phosphate + Uracil  (cytosol)
   Genes: WP_007050555.1

26. Uracil phosphoribosyltransferase, EC 2.4.2.9
   5-Phospho-alpha-D-ribose 1-diphosphate + Uracil → Diphosphate + UMP  (cytosol)
   Genes: upp or pyrR

27. UMP kinase, EC 2.7.4.4
   ATP + UMP ⇌ ADP + UDP  (cytosol)
   Genes: cmk or pyrH

28. Cytidine kinase (GTP), EC 2.7.1.48
   Cytidine + GTP → CMP + GDP + H+  (cytosol)
   Genes: ANASTE_RS03780

29. Cytidylate kinase (CMP), EC 2.7.4.25
   ATP + CMP ⇌ ADP + CDP  (cytosol)
   Genes: cmk

30. Ribonucleoside-diphosphate reductase (CDP), EC 1.17.4.1
   CDP + Reduced thioredoxin → DCDP + H2O + Oxidized thioredoxin  (cytosol)
   Genes: ANASTE_RS02300 or trxA

31. Cytidylate kinase (dCMP), EC 2.7.4.25
   ATP + DCMP ⇌ ADP + DCDP  (cytosol)
   Genes: cmk

32. Diguanylate cyclase
   2 GTP → 2 Diphosphate + Cyclic diguanosine monophosphate  (cytosol)
   Genes: ANASTE_RS01125 or ANASTE_RS01855 or ANASTE_RS02880 or ANASTE_RS11240 or ANASTE_RS02980 or ANASTE_RS11500

33. Guanosine kinase, EC 2.7.1.73
   ATP + Guanosine → ADP + GMP + H+  (cytosol)

34. GTP amine hydrolysis (spontaneous)
   GTP + H+ + H2O → Ammonium + XTP  (cytosol)
   Genes: none (spontaneous)

35. Nucleoside triphosphate pyrophosphorylase (xtp), EC 3.6.1.66
   H2O + XTP → H+ + Diphosphate + Xanthosine 5'-phosphate  (cytosol)
   Genes: ANASTE_RS07220

36. Insosine kinase, EC 2.7.1.73
   ATP + Inosine → ADP + H+ + IMP  (cytosol)

37. Linear diguanylate phosphodiesterase
   H2O + 5-Phosphoguanylyl(3->5)guanosine → 2 GMP + H+  (cytosol)

38. Nicotinate-nucleotide adenylyltransferase, EC 2.7.7.18
   ATP + H+ + Nicotinate D-ribonucleotide ⇌ Deamino-NAD+ + Diphosphate  (cytosol)
   Genes: nadD

39. Nucleoside-triphosphatase (GTP), EC 3.6.5.6
   GTP + H2O → GDP + H+ + Phosphate  (cytosol)
   Genes: rsgA or rsgA

40. Nucleoside-triphosphatase (CTP), EC 3.6.1.5
   CTP + H2O → CDP + H+ + Phosphate  (cytosol)
   Genes: rsgA or rsgA

41. Nucleoside triphosphate pyrophosphorylase (gtp), EC 3.6.1.8
   GTP + H2O → GMP + H+ + Diphosphate  (cytosol)
   Genes: mazG

42. Nucleoside triphosphate pyrophosphorylase (ctp), EC 3.6.1.8
   CTP + H2O → CMP + H+ + Diphosphate  (cytosol)
   Genes: mazG

43. Nucleoside triphosphate pyrophosphorylase (atp), EC 3.6.1.8
   ATP + H2O → AMP + H+ + Diphosphate  (cytosol)
   Genes: mazG

44. Pyruvate kinase(2), EC 2.7.1.40
   H+ + Phosphoenolpyruvate + UDP → Pyruvate + UTP  (cytosol)

45. Nucleoside triphosphate pyrophosphorylase (utp), EC 3.6.1.8
   H2O + UTP → H+ + Diphosphate + UMP  (cytosol)
   Genes: mazG

46. Ribonucleoside triphosphate reductase  UTP, EC 1.17.4.2
   Reduced thioredoxin + UTP → DUTP + H2O + Oxidized thioredoxin  (cytosol)
   Genes: ANASTE_RS07540

47. DUTP diphosphatase, EC 3.6.1.23
   DUTP + H2O → DUMP + H+ + Diphosphate  (cytosol)
   Genes: dut or mazG

48. Thymidylate synthase, EC 2.1.1.45
   DUMP + 5,10-Methylenetetrahydrofolate → 7,8-Dihydrofolate + DTMP  (cytosol)
   Genes: thyX

49. DTMP kinase, EC 2.7.4.9
   ATP + DTMP ⇌ ADP + DTDP  (cytosol)
   Genes: tmk

50. Nucleoside-diphosphate kinase (ATP:dTDP), EC 2.7.4.6
   ATP + DTDP ⇌ ADP + DTTP  (cytosol)

51. Nucleoside triphosphate pyrophosphorylase (dttp), EC 3.6.1.19
   DTTP + H2O → DTMP + H+ + Diphosphate  (cytosol)
   Genes: mazG

52. Uridylate kinase (dUMP), EC 2.7.4.9
   ATP + DUMP ⇌ ADP + DUDP  (cytosol)
   Genes: cmk or pyrH

53. Ribonucleoside-diphosphate reductase (ADP), EC 1.17.4.1
   ADP + Reduced thioredoxin → DADP + H2O + Oxidized thioredoxin  (cytosol)
   Genes: ANASTE_RS02300 or trxA

54. Deoxyadenylate kinase, EC 2.7.4.3
   ATP + DAMP ⇌ ADP + DADP  (cytosol)
   Genes: ANASTE_RS09615 or ANASTE_RS10405

55. Ribonucleoside-diphosphate reductase (GDP), EC 1.17.4.1
   GDP + Reduced thioredoxin → DGDP + H2O + Oxidized thioredoxin  (cytosol)
   Genes: ANASTE_RS02300 or trxA

56. Deoxyguanylate kinase (dGMP:ATP), EC 2.7.4.8
   ATP + DGMP ⇌ ADP + DGDP  (cytosol)
   Genes: gmk

57. Nucleoside-diphosphate kinase (ATP:dGDP), EC 2.7.4.6
   ATP + DGDP ⇌ ADP + DGTP  (cytosol)

58. Nucleoside triphosphate pyrophosphorylase (dgtp), EC 3.6.1.19
   DGTP + H2O → DGMP + H+ + Diphosphate  (cytosol)
   Genes: mazG

59. Nucleoside triphosphate tripolyhydrolase, EC 3.1.5.1
   DGTP + H2O → Deoxyguanosine + Inorganic triphosphate  (cytosol)
   Genes: ANASTE_RS01055

60. Ribonucleoside-diphosphate reductase (UDP), EC 1.17.4.1
   Reduced thioredoxin + UDP → DUDP + H2O + Oxidized thioredoxin  (cytosol)
   Genes: ANASTE_RS02300 or trxA

61. Ribonucleoside-diphosphate reductase (UDP) (glutaredoxin)
   Glutaredoxin (reduced) + UDP → DUDP + Glutaredoxin (oxidized) + H2O  (cytosol)

62. Ribonucleoside triphosphate reductase  ATP, EC 1.17.4.2
   ATP + Reduced thioredoxin → DATP + H2O + Oxidized thioredoxin  (cytosol)
   Genes: ANASTE_RS07540

63. DATP amine hydrolysis (spontaneous)
   DATP + H+ + H2O → DITP + Ammonium  (cytosol)
   Genes: none (spontaneous)

64. Nucleoside triphosphate pyrophosphorylase (ditp), EC 3.6.1.66
   DITP + H2O → DIMP + H+ + Diphosphate  (cytosol)
   Genes: ANASTE_RS07220 or mazG

65. 5'-nucleotidase (dIMP)
   DIMP + H2O → Deoxyinosine + Phosphate  (cytosol)

66. Nucleoside triphosphate pyrophosphorylase (datp), EC 3.6.1.19
   DATP + H2O → DAMP + H+ + Diphosphate  (cytosol)
   Genes: mazG

67. Ribonucleoside triphosphate reductase  GTP, EC 1.17.4.2
   GTP + Reduced thioredoxin → DGTP + H2O + Oxidized thioredoxin  (cytosol)
   Genes: ANASTE_RS07540

68. Ribonucleoside triphosphate reductase  CTP, EC 1.17.4.2
   CTP + Reduced thioredoxin → DCTP + H2O + Oxidized thioredoxin  (cytosol)
   Genes: ANASTE_RS07540

69. DCTP deaminase, EC 3.5.4.13
   DCTP + H+ + H2O → DUTP + Ammonium  (cytosol)
   Genes: dcd

70. Nucleoside triphosphate pyrophosphorylase (dctp), EC 3.6.1.65
   DCTP + H2O → DCMP + H+ + Diphosphate  (cytosol)
   Genes: mazG

71. 5'-nucleotidase (dCMP), EC 3.1.3.89
   DCMP + H2O → Deoxycytidine + Phosphate  (cytosol)

72. Deoxycytidine deaminase, EC 3.5.4.5
   Deoxycytidine + H+ + H2O → Deoxyuridine + Ammonium  (cytosol)

73. Deoxyuridine kinase (ATP:Deoxyuridine), EC 2.7.1.21
   ATP + Deoxyuridine → ADP + DUMP + H+  (cytosol)
   Genes: ANASTE_RS06550

74. Thymidine kinase (ATP:thymidine), EC 2.7.1.21
   ATP + Thymidine → ADP + DTMP + H+  (cytosol)
   Genes: ANASTE_RS06550

75. Uridine kinase  ATPUridine, EC 2.7.1.48
   ATP + Uridine → ADP + H+ + UMP  (cytosol)
   Genes: ANASTE_RS03780

76. Uridine kinase (GTP:Uridine), EC 2.7.1.48
   GTP + Uridine → GDP + H+ + UMP  (cytosol)
   Genes: ANASTE_RS03780

Genes: ANASTE_RS09615, gmk, ANASTE_RS10565, lysS, ANASTE_RS10755, ANASTE_RS03780, cmk, ANASTE_RS10405, dcd, ANASTE_RS01125, ANASTE_RS01855, ANASTE_RS02880, ANASTE_RS11240, ANASTE_RS02980, ANASTE_RS11500, tmk, ANASTE_RS06550, deoD, dut, mazG, hpt, nadD, rsgA, ANASTE_RS07220, ANASTE_RS01055, WP_007050555.1, ANASTE_RS02300, trxA, ANASTE_RS07540, thyX, pyrH, upp, pyrR

Subsystem: Nucleotide Salvage Pathway